Bacteroides sp. 2_1_33B (cgj-tang/MAMBO_MCMC_run): Valine, leucine, and isoleucine metabolism
Organism: Bacteroides sp.
22 reactions and 16 genes.
The model file names no subsystems; reactions are grouped by the subsystem or pathway that their identifiers have in BiGG, VMH, KEGG or MetaCyc, so a group may be only a fragment of its pathway.

- (R)-2,3-Dihydroxy-3-methylbutanoate -> 3-methyl-2-oxobutanoate + Water in the cytosol. dihydroxy-acid dehydratase (2,3-dihydroxy-3-methylbutanoate) (EC 4.2.1.9), encoded by 469589.3.peg.2649 or (469589.3.peg.3441 and 469589.3.peg.3442).
- 3-Carboxy-3-hydroxy-4-methylpentanoate + Coenzyme A + proton <-> 3-methyl-2-oxobutanoate + Acetyl-CoA + Water in the cytosol. 3-methyl-2-oxobutanoate synthase (EC 2.3.3.13, 4.1.3.12), encoded by 469589.3.peg.2636.
- 2-Oxoglutarate + L-valine <-> 3-methyl-2-oxobutanoate + L-glutamate(1-) in the cytosol. valine transaminase (EC 2.6.1.42), encoded by 469589.3.peg.3489.
- 2-Oxoglutarate + L-isoleucine <-> 3-methyl-2-oxopentanoate + L-glutamate(1-) in the cytosol. isoleucine transaminase (EC 2.6.1.42), encoded by 469589.3.peg.3489.
- 2-Oxoglutarate + L-leucine <-> 4-methyl-2-oxopentanoate + L-glutamate(1-) in the cytosol. leucine transaminase (EC 2.6.1.6), encoded by 469589.3.peg.3489.
- Acetyl-CoA + Water + pyruvate -> (R)-2-Methylmalate + Coenzyme A + proton in the cytosol. citramalate synthase, encoded by 469589.3.peg.2633.
- 3-Carboxy-2-hydroxy-4-methylpentanoate + Nicotinamide adenine dinucleotide <-> 3-Carboxy-4-methyl-2-oxopentanoate + proton + Nicotinamide adenine dinucleotide - reduced in the cytosol. 3-isopropylmalate dehydrogenase (EC 1.1.1.85), encoded by 469589.3.peg.2630.
- 3-Carboxy-4-methyl-2-oxopentanoate + proton -> 4-methyl-2-oxopentanoate + carbon dioxide in the cytosol. 2-Oxo-4-methyl-3-carboxypentanoate decarboxylation (EC 1.1.1.85), no gene assigned.
- 3-Carboxy-2-hydroxy-4-methylpentanoate <-> 2-Isopropylmaleate + Water in the cytosol. 3-isopropylmalate dehydratase (EC 4.2.1.33), encoded by 469589.3.peg.2634 and 469589.3.peg.2635.
- 2-Isopropylmaleate + Water <-> 3-Carboxy-3-hydroxy-4-methylpentanoate in the cytosol. 2-isopropylmalate hydratase (EC 4.2.1.33), encoded by 0000000.0.peg.2634 and 0000000.0.peg.2635.
- (R)-2,3-Dihydroxy-3-methylbutanoate + Nicotinamide adenine dinucleotide phosphate <-> (S)-2-Acetolactate + proton + Nicotinamide adenine dinucleotide phosphate - reduced in the cytosol. ketol-acid reductoisomerase (2,3-dihydroxy-3-methylbutanoate) (EC 1.1.1.86), encoded by 469589.3.peg.2645.
- (S)-2-Acetolactate <-> 2-Oxo-3-hydroxyisovalerate in the cytosol. (S)-2-Acetolactate isomerase (EC 5.4.99.3, 1.1.1.86), encoded by 0000000.0.peg.2645.
- (R)-2,3-Dihydroxy-3-methylbutanoate + Nicotinamide adenine dinucleotide phosphate <-> 2-Oxo-3-hydroxyisovalerate + proton + Nicotinamide adenine dinucleotide phosphate - reduced in the cytosol. ketol-acid reductoisomerase (2,3-dihydroxy-3-methylbutanoate) (EC 1.1.1.86), encoded by 469589.3.peg.2645.
- 2 Water + 3 L-leucine -> carbon dioxide + 2 Isocaproate + Isovalerate, 3-Methylbutanoate + 3 Ammonium in the cytosol. Leucine oxidation by gut bacteria, no gene assigned.
- L-threonine -> 2-Oxobutanoate + Ammonium in the cytosol. L-threonine deaminase (EC 4.3.1.19), encoded by 469589.3.peg.2528.
- 2-Oxobutanoate + Hydroxy ethyl Thiamin diphosphate <-> (S)-2-Aceto-2-hydroxybutanoate + Thiamine diphosphate in the cytosol. (S)-2-Aceto-2-hydroxybutanoate pyruvate-lyase (carboxylating) (EC 2.2.1.6), encoded by 469589.3.peg.2647 and 469589.3.peg.2648.
- (S)-2-Aceto-2-hydroxybutanoate <-> (R)-3-Hydroxy-3-methyl-2-oxopentanoate in the cytosol. (S)-2-Aceto-2-hydroxybutanoate isomerase (EC 1.1.1.86, 5.4.99.3), encoded by 0000000.0.peg.2645.
- (R)-2,3-Dihydroxy-3-methylpentanoate + Nicotinamide adenine dinucleotide phosphate <-> (R)-3-Hydroxy-3-methyl-2-oxopentanoate + proton + Nicotinamide adenine dinucleotide phosphate - reduced in the cytosol. (R)-2,3-Dihydroxy-3-methylpentanoate:NADP+ oxidoreductase (EC 1.1.1.86), encoded by 0000000.0.peg.2645.
- (S)-2-Aceto-2-hydroxybutanoate + proton + Nicotinamide adenine dinucleotide phosphate - reduced <-> (R)-2,3-Dihydroxy-3-methylpentanoate + Nicotinamide adenine dinucleotide phosphate in the cytosol. ketol-acid reductoisomerase (2-Acetolactate) (EC 1.1.1.86), encoded by 469589.3.peg.2645.
- (R)-2,3-Dihydroxy-3-methylpentanoate -> 3-methyl-2-oxopentanoate + Water in the cytosol. Dihydroxy-acid dehydratase (2,3-dihydroxy-3-methylpentanoate) (EC 4.2.1.9), encoded by 469589.3.peg.2649 or (469589.3.peg.3441 and 469589.3.peg.3442).
- S-Acetyldihydrolipoamide + Thiamine diphosphate -> Hydroxy ethyl Thiamin diphosphate + lipoamide in the cytosol. Lipoamide synthase (EC 1.2.4.1), no gene assigned.
- 4 Water + 5 L-valine -> carbon dioxide + proton + 6 Isobutyrate, 2-Methylpropanoate + 5 Ammonium in the cytosol. Valine oxidation by gut bacteria, no gene assigned.